Thiamine metabolism in Staphylococcus aureus subsp aureus 21272
Subsystem of AGORA2 Staphylococcus aureus subsp aureus 21272, a genome-scale metabolic model of Staphylococcus aureus subsp aureus 21272, version 2.01. It holds 12 reactions and 9 genes.

- 5-amino-1-(5-phospho-D-ribosyl)imidazole + H2O => 4-Amino-5-hydroxymethyl-2-methylpyrimidine + glycolaldehyde + 0.5 O2 + phosphate in the cytosol. 4-amino-5-hydroxymethyl-2-methylpyrimidine synthetase, no gene assigned. MetaNetX MNXR80464.
- 4-Amino-5-hydroxymethyl-2-methylpyrimidine + ATP => 4-Amino-2-methyl-5-phosphomethylpyrimidine + ADP + H+ in the cytosol. hydroxymethylpyrimidine kinase (ATP) (EC 2.7.1.49), encoded by SA21272_RS11390. MetaNetX MNXR2985.
- 4-Amino-2-methyl-5-phosphomethylpyrimidine + ATP => 2-Methyl-4-amino-5-hydroxymethylpyrimidine diphosphate + ADP in the cytosol. phosphomethylpyrimidine kinase (EC 2.7.4.7), encoded by 904750.3.1460_18.peg. MetaNetX MNXR69768.
- 2-Methyl-4-amino-5-hydroxymethylpyrimidine diphosphate + 4-Methyl-5-(2-phosphoethyl)-thiazole + H+ => Diphosphate + Thiamin monophosphate in the cytosol. thiamine-phosphate diphosphorylase (EC 2.5.1.3), encoded by SA21272_RS11400. MetaNetX MNXR55960.
- H2O + Thiamin monophosphate => phosphate + Thiamin in the cytosol. Thiamin Phosphatase (EC 3.1.3.1, 3.1.3.100, 3.1.3.2), no gene assigned. KEGG R02135; MetaNetX MNXR104823.
- ATP + Thiamin => AMP + H+ + Thiamine diphosphate in the cytosol. Thiamin Pyrophosphokinase (Ec 2.7.6.2), encoded by SA21272_RS15690. KEGG R00619; MetaNetX MNXR104886.
- H2O + Thiamin => 4-Amino-5-hydroxymethyl-2-methylpyrimidine + 4-Methyl-5-(2-hydroxyethyl)-thiazole + H+ in the cytosol. thiaminase (EC 3.5.99.2), encoded by SA21272_RS11385. MetaNetX MNXR5106.
- 4-Methyl-5-(2-hydroxyethyl)-thiazole + ATP => 4-Methyl-5-(2-phosphoethyl)-thiazole + ADP + H+ in the cytosol. hydroxyethylthiazole kinase (EC 2.7.1.50), encoded by SA21272_RS11395. MetaNetX MNXR2946.
- 2-Methyl-4-amino-5-hydroxymethylpyrimidine diphosphate + 4-Methyl-5-[2-(phosphonooxy)ethyl]-1,3-thiazole-2-carboxylate + 2 H+ <=> CO2 + Diphosphate + Thiamin monophosphate in the cytosol. Thiamine-phosphate diphosphorylase, encoded by 904750.3.1462_5.peg.
- 5-amino-1-(5-phospho-D-ribosyl)imidazole + H2O + NAD+ => 4-Amino-2-methyl-5-phosphomethylpyrimidine + 2 Formate + 3 H+ + NADH in the cytosol. 4-amino-2-methyl-5-phosphomethylpyrimidine synthetase, no gene assigned. MetaNetX MNXR68362.
- Adenylyl-[ThiS protein] + S-sulfanylcysteine-[IscS protein] + NADPH <=> AMP + HS-[IscS protein] + NADP+ + Thiocarboxy-[ThiS protein] in the cytosol. tRNA uracil 4-sulfurtransferase, encoded by 904750.3.429_15.peg.
- ATP + L-cysteine + 1-deoxy-D-xylulose 5-phosphate + L-tyrosine => 4-Hydroxy-benzyl alcohol + 4-Methyl-5-(2-phosphoethyl)-thiazole + L-alanine + AMP + CO2 + H2O + H+ + Diphosphate in the cytosol. thiazole phosphate synthesis, encoded by unknown genes and SA21272_RS05805. MetaNetX MNXR69971.